# Cardiolipin Biosynthesis CL(18:4(6Z,9Z,12Z,15Z)/22:5(4Z,7Z,10Z,13Z,16Z)/18:2(9Z,12Z)/16:0) (SMP0298593)

Organism: Mus musculus
Category: Metabolite Pathway / Metabolic

## Description
Cardiolipin (CL) is an important component of the inner mitochondrial membrane where it constitutes about 20% of the total lipid composition. It is essential for the optimal function of numerous enzymes that are involved in mitochondrial energy metabolism (Wikipedia). Cardiolipin biosynthesis occurs mainly in the mitochondria, but there also exists an alternative synthesis route for CDP-diacylglycerol that takes place in the endoplasmic reticulum. This second route may supplement this pathway. All membrane-localized enzymes are coloured dark green in the image. First, dihydroxyacetone phosphate (or glycerone phosphate) from glycolysis is used by the cytosolic enzyme glycerol-3-phosphate dehydrogenase [NAD(+)] to synthesize sn-glycerol 3-phosphate. Second, the mitochondrial outer membrane enzyme glycerol-3-phosphate acyltransferase esterifies an acyl-group to the sn-1 position of sn-glycerol 3-phosphate to form 1-acyl-sn-glycerol 3-phosphate (lysophosphatidic acid or LPA). Third, the enzyme 1-acyl-sn-glycerol-3-phosphate acyltransferase converts LPA into phosphatidic acid (PA or 1,2-diacyl-sn-glycerol 3-phosphate) by esterifying an acyl-group to the sn-2 position of the glycerol backbone. PA is then transferred to the inner mitochondrial membrane to continue cardiolipin synthesis. Fourth, magnesium-dependent phosphatidate cytidylyltransferase catalyzes the conversion of PA into CDP-diacylglycerol. Fifth, CDP-diacylglycerol--glycerol-3-phosphate 3-phosphatidyltransferase synthesizes phosphatidylglycerophosphate (PGP). Sixth, phosphatidylglycerophosphatase and protein-tyrosine phosphatase dephosphorylates PGP to form phosphatidylglycerol (PG). Last, cardiolipin synthase catalyzes the synthesis of cardiolipin by transferring a phosphatidyl group from a second CDP-diacylglycerol to PG. It requires a divalent metal cation cofactor.

## Reactions among these elements
1. Dihydroxyacetone phosphate + NADH => Glycerol 3-phosphate + NAD; catalyst: Glycerol-3-phosphate dehydrogenase [NAD(+)], cytoplasmic (Gpd1)
2. Stearidonoyl-CoA + Glycerol 3-phosphate => Coenzyme A + LysoPA(18:4(6Z,9Z,12Z,15Z)/0:0); catalyst: Glycerol-3-phosphate acyltransferase (Gpam)
3. LysoPA(18:4(6Z,9Z,12Z,15Z)/0:0) + Osbondoyl-CoA => Coenzyme A + PA(18:4(6Z,9Z,12Z,15Z)/22:5(4Z,7Z,10Z,13Z,16Z)); catalyst: 1-Acyl-sn-glycerol-3-phosphate acyltransferase epsilon

## Proteins
Glycerol-3-phosphate dehydrogenase [NAD(+)], cytoplasmic (Gpd1, P13707); Glycerol-3-phosphate dehydrogenase [NAD(+)], cytoplasmic (Gpd1, Q5DTS5); 1-Acyl-sn-glycerol-3-phosphate acyltransferase epsilon (Agpat5, Q9D1E8); 1-acyl-sn-glycerol-3-phosphate acyltransferase epsilon (Agpat5, Q8CGN6); Phosphatidate cytidylyltransferase 2 (Cds2, Q99L43); Phosphatidate cytidylyltransferase 2 (Cds2, Q6NSU1); CDP-diacylglycerol--glycerol-3-phosphate 3-phosphatidyltransferase, mitochondrial (Pgs1, Q8BHF7); CDP-diacylglycerol--glycerol-3-phosphate 3-phosphatidyltransferase, mitochondrial (Pgs1, Q8R4R7); Phosphatidylglycerophosphatase and protein-tyrosine phosphatase 1 (Ptpmt1, Q66GT5); Phosphatidylglycerophosphatase and protein-tyrosine phosphatase 1 (Ptpmt1, Q9D622); Glycerol-3-phosphate acyltransferase; Cardiolipin synthase

## Genes in the diagram
Gpam, Crls1

## Metabolites
CDP-DG(18:2(9Z,12Z)/16:0); Coenzyme A; Cytidine monophosphate; Cytidine triphosphate; Dihydroxyacetone phosphate; Glycerol 3-phosphate; Hydrogen Ion; LysoPA(18:4(6Z,9Z,12Z,15Z)/0:0); NAD; NADH; Osbondoyl-CoA; PA(18:4(6Z,9Z,12Z,15Z)/22:5(4Z,7Z,10Z,13Z,16Z)); PG(16:0/16:0); Phosphate; Pyrophosphate; Stearidonoyl-CoA; Water

## References
PMID 3027100, PMID 3755721, PMID 3015943, PMID 1721057, PMID 16682971, PMID 16141072